A KEGG organism pathway
Organism: Mesorhizobium sp. WSM4904 (Prokaryotes > Bacteria > Alphaproteobacteria > Mesorhizobium)
Derived from the reference map by orthology, which does not show that the pathway is active here.
Only part of this genome's gene assignments is listed here.

Reaction sequence 1 (genes listed for only part of it):
(1) 2-Oxoglutarate + Enzyme N6-(lipoyl)lysine => [Dihydrolipoyllysine-residue succinyltransferase] S-succinyldihydrolipoyllysine. Reaction R00621 then R03316 or R01700.
(2) [Dihydrolipoyllysine-residue succinyltransferase] S-succinyldihydrolipoyllysine <=> Succinyl-CoA + Enzyme N6-(dihydrolipoyl)lysine. Succinyl-CoA + Enzyme N6-(dihydrolipoyl)lysine <=> CoA + [Dihydrolipoyllysine-residue succinyltransferase] S-succinyldihydrolipoyllysine (R02570, EC 2.3.1.61). Catalysed by 2-oxoglutarate dehydrogenase E2 component (dihydrolipoamide succinyltransferase): odhB (QAZ47_04725).
(3) Enzyme N6-(dihydrolipoyl)lysine <=> Enzyme N6-(lipoyl)lysine. Enzyme N6-(dihydrolipoyl)lysine + NAD+ <=> Enzyme N6-(lipoyl)lysine + NADH + H+ (R07618, EC 1.8.1.4). Catalysed by dihydrolipoyl dehydrogenase: lpdA (QAZ47_04160), lpdA (QAZ47_04745), lpdA (QAZ47_21245).
(4) Succinyl-CoA <=> Succinate. ATP + Succinate + CoA <=> ADP + Orthophosphate + Succinyl-CoA (R00405, EC 6.2.1.5). Catalysed by succinyl-CoA synthetase alpha subunit: sucD (QAZ47_04715); succinyl-CoA synthetase beta subunit: sucC (QAZ47_04690).
(5) Succinate <=> Fumarate. Quinone + Succinate <=> Hydroquinone + Fumarate (R02164, EC 1.3.5.1). Catalysed by succinate dehydrogenase flavoprotein subunit: sdhA (QAZ47_04855); succinate dehydrogenase iron-sulfur subunit: QAZ47_04865; succinate dehydrogenase cytochrome b subunit: sdhC (QAZ47_04845); succinate dehydrogenase membrane anchor subunit: sdhD (QAZ47_04850).
(6) Fumarate <=> (S)-Malate. (S)-Malate <=> Fumarate + H2O (R01082, EC 4.2.1.2). Catalysed by fumarate hydratase, class I: QAZ47_06710; fumarate hydratase, class II: fumC (QAZ47_23415).
(7) (S)-Malate <=> Oxaloacetate. (S)-Malate + NAD+ <=> Oxaloacetate + NADH + H+ (R00342, EC 1.1.1.37). Catalysed by malate dehydrogenase: mdh (QAZ47_04685).

Reaction sequence 2 (genes listed for only part of it):
(1) Oxaloacetate + Acetyl-CoA <=> Citrate. Reaction R00351.
(2) Citrate <=> Isocitrate. Citrate <=> cis-Aconitate + H2O (R01325, EC 4.2.1.3). Catalysed by aconitate hydratase A / 2-methylisocitrate dehydratase: acnA (QAZ47_04580). Then: Isocitrate <=> cis-Aconitate + H2O (R01900, EC 4.2.1.3). Catalysed by aconitate hydratase A / 2-methylisocitrate dehydratase: acnA. Alternatively: Citrate <=> Isocitrate (R01324, EC 4.2.1.3). Catalysed by aconitate hydratase A / 2-methylisocitrate dehydratase: acnA.
(3) Isocitrate => 2-Oxoglutarate. Reaction R01899 then R00268 or R00267 or R00709.

Further reactions:
Pyruvate + Thiamin diphosphate => 2-(alpha-Hydroxyethyl)thiamine diphosphate. Pyruvate + Thiamin diphosphate <=> 2-(alpha-Hydroxyethyl)thiamine diphosphate + CO2 (R00014, EC 1.2.4.1). Catalysed by pyruvate dehydrogenase E1 component subunit alpha: pdhA (QAZ47_21220).
2-(alpha-Hydroxyethyl)thiamine diphosphate + Enzyme N6-(lipoyl)lysine <=> [Dihydrolipoyllysine-residue acetyltransferase] S-acetyldihydrolipoyllysine + Thiamin diphosphate (R03270, EC 1.2.4.1). Catalysed by pyruvate dehydrogenase E1 component subunit alpha: pdhA.
Pyruvate => Oxaloacetate. ATP + Pyruvate + HCO3- <=> ADP + Orthophosphate + Oxaloacetate (R00344, EC 6.4.1.1). Catalysed by pyruvate carboxylase: pyc (QAZ47_07670).

Name of this pathway: Citrate cycle (TCA cycle) - Mesorhizobium sp. WSM4904
KEGG pathway mews00020
Class: Metabolism > Carbohydrate metabolism

Modules complete in this genome:
Citrate cycle, first carbon oxidation, oxaloacetate => 2-oxoglutarate (M00010)
Citrate cycle, second carbon oxidation, 2-oxoglutarate => oxaloacetate (M00011)
Gluconeogenesis, oxaloacetate => fructose-6P (M00003)
